One subsystem of 1206733.4 (emmamglass/ProbioticsAndWomensHealth), a genome-scale metabolic model of Nocardia niigatensis NBRC 100131: 9 reactions and 19 genes.
The model file names no subsystems; reactions are grouped by the subsystem or pathway that their identifiers have in BiGG, VMH, KEGG or MetaCyc, so a group may be only a fragment of its pathway.
The model names genes by KEGG entries, such as nsr:NS506_07299. These are probably homologs, not this organism's own genes.

1. thiosulfate:cyanide sulfurtranserase, EC 2.8.1.1
   HCN + H2S2O3 <=> Thiocyanate + Sulfite + H+  (cytosol)
   Genes: nsr:NS506_07299 or rop:ROP_30000 or nsr:NS506_01393 or nsr:NS506_07255 or bri:FDF13_08965

2. alkanesulfonate, reduced-FMN:oxygen oxidoreductase, EC 1.14.14.5
   Alkanesulfonate + O2 + FMNH2 <=> H2O + FMN + Sulfite + RCHO  (cytosol)
   Genes: calo:Cal7507_1273 or pam:PANA_1376 or nsr:NS506_06983 or ret:RHE_PB00119 or rle:pRL90242 or avi:Avi_5472

3. Sulfite oxidase, EC 1.8.3.1
   H2O + O2 + Sulfite => H2O2 + Sulfate + H+  (cytosol)
   Genes: kma:B9H00_07675

4. 3'-Phospho-5'-Adenylyl Sulfate 3'-Phosphohydrolase, EC 3.1.3.7
   H2O + 3-phosphoadenylylsulfate => Phosphate + APS  (cytosol)
   Genes: rrz:CS378_25060 or nsr:NS506_06289

5. Amp,Sulfite:Acceptor Oxidoreductase (Adenosine-5'-Phosphosulfate-Forming), EC 1.8.99.2
   APS + FADH2 => FAD + AMP + H+ + Sulfite  (cytosol)
   Genes: dku:Desku_1950 or hals:D7D81_17750

6. dimethyl sulfide:menaquinone oxidoreductase, EC 1.8.5.3
   Methyl sulfide + H2O + mql7 <=> DMSO + Menaquinol  (cytosol)
   Genes: mmk:MU9_401

7. thiosulfate:6-decylubiquinone oxidoreductase, EC 1.8.5.2
   Decylubiquinone + 2 H2S2O3 <=> Decylubiquinol + Tetrathionate  (cytosol)
   Genes: rub:GBA63_21205

8. L-Homocysteine Hydrogen-Sulfide-Lyase (Deaminating; 2-Oxobutanoate-Forming), EC 4.4.1.2
   H2O + Homocysteine => NH3 + H+ + 2-Oxobutyrate + H2S  (cytosol)

9. hydrogen-sulfide:flavocytochrome c oxidoreductase, EC 1.8.2.3
   2 Cytochrome c3+ + H2S <=> H+ + S + 2 Cytochrome c2+  (cytosol)
   Genes: cli:Clim_0011

Subsystem: Sulfur metabolism